Amino Acid Metabolism in an organism or community that the file does not name
Subsystem of SRR9206077.asm1 (Gibbons-Lab/2021_microbiome_course_data), a genome-scale metabolic model of an organism or community that the file does not name. It holds 31 reactions and 21 genes.
The model file names no subsystems; reactions are grouped by the subsystem or pathway that their identifiers have in BiGG, VMH, KEGG or MetaCyc, so a group may be only a fragment of its pathway.

1. 2-Acetolactate methylmutase
   (S)-2-Acetolactate => 2-Oxo-3-hydroxyisovalerate  (cytosol)
   Genes: k141_26_193

2. (R)-2,3-Dihydroxy-3-methylbutanoate:NADP+ oxidoreductase
   (R)-2,3-Dihydroxy-3-methylbutanoate + NADP+ <=> 2-Oxo-3-hydroxyisovalerate + H+ + NADPH  (cytosol)
   Genes: k141_26_193

3. 2 methylbutanal dehydrogenase acid forming
   2 methylbutyraldehyde + H2O + NAD+ <=> 2 methyl butanoic acid + 2 H+ + NADH  (cytosol)

4. Acetolactate synthase, EC 2.2.1.6
   (S)-2-Acetolactate + Thiamine diphosphate <=> Hydroxy ethyl Thiamin diphosphate + Pyruvate  (cytosol)
   Genes: k141_26_196

5. O3-Acetyl-L-serine acetate-lyase (adding hydrogen sulfide)
   O-Acetyl-L-serine + Reduced thioredoxin + Thiosulfate => Acetate + L-Cysteine + Sulfite + Oxidized thioredoxin + H+  (cytosol)
   Genes: k141_10_7

6. Aspartate transaminase
   2-Oxoglutarate + L-Cysteine => L-Glutamate + Mercaptopyruvate  (cytosol)
   Genes: k141_70_11

7. L-alanine dehydrogenase, EC 1.4.1.1
   L-Alanine + H2O + NAD+ => H+ + NADH + Ammonium + Pyruvate  (cytosol)
   Genes: k141_91_43

8. Aspartate-semialdehyde dehydrogenase
   4-Phospho-L-aspartate + NADPH + H+ <=> L-Aspartate 4-semialdehyde + NADP+ + Phosphate  (cytosol)
   Genes: k141_94_133

9. Carboxyspermidine dehydrogenase, EC 1.5.1.43
   L-Aspartate 4-semialdehyde + H+ + NADPH + Putrescine => Carboxyspermidine + H2O + NADP+  (cytosol)
   Genes: k141_11_59

10. Carboxynorspermidine decarboxylase, EC 4.1.1.96
   Carboxyspermidine + H+ => CO2 + Spermidine  (cytosol)
   Genes: k141_30_33

11. Carbamoyl-phosphate synthase (glutamine-hydrolysing)
   2 ATP + L-Glutamine + H2O + Bicarbonate => 2 ADP + Carbamoyl phosphate + L-Glutamate + 2 H+ + Phosphate  (cytosol)
   Genes: k141_51_19 and k141_51_20

12. 3-deoxy-D-arabino-heptulosonate 7-phosphate synthetase
   D-Erythrose 4-phosphate + H2O + Phosphoenolpyruvate => 2-Dehydro-3-deoxy-D-arabino-heptonate 7-phosphate + Phosphate  (cytosol)
   Genes: k141_95_74

13. Homocitrate synthase
   Acetyl-CoA + 2-Oxoglutarate + H2O + 2 H+ => CoA + 2 Hydroxybutane 1 2 4 tricarboxylate C7H7O7  (cytosol)
   Genes: k141_41_2 or k141_41_5

14. 3-isopropylmalate dehydrogenase
   3-Carboxy-2-hydroxy-4-methylpentanoate + NAD+ => (2S)-2-isopropyl-3-oxosuccinate + H+ + NADH  (cytosol)
   Genes: k141_41_6

15. (2S)-2-isopropyl-3-oxosuccinate decarboxylation (spontaneous)
   (2S)-2-isopropyl-3-oxosuccinate + H+ => 4-Methyl-2-oxopentanoate + CO2  (cytosol)

16. L-Aspartate 2-oxoglutarate aminotransferase
   L-Arogenate + Oxaloacetate <=> L-Aspartate + Prephenate + H+  (cytosol)
   Genes: k141_51_30

17. Argininosuccinate synthase, reversible
   L-Aspartate + ATP + L-Citrulline => AMP + N(omega)-(L-Arginino)succinate + Diphosphate + H+  (cytosol)
   Genes: k141_147_36

18. LL-diaminopimelate aminotransferase, EC 2.6.1.83
   LL-2,6-Diaminoheptanedioate + 2-Oxoglutarate => L-Glutamate + H2O + H+ + 2,3,4,5-Tetrahydrodipicolinate  (cytosol)
   Genes: k141_51_30

19. L-Histidinol NAD oxidoreductase
   L-Histidinol + NAD+ => H+ + L-Histidinal + NADH  (cytosol)
   Genes: k141_101_108

20. L-Histidinal NAD oxidoreductase
   H2O + L-Histidinal + NAD+ => 2 H+ + L-Histidine + NADH  (cytosol)
   Genes: k141_101_108

21. Phosphoribosyl-ATP pyrophosphatase
   H2O + 1-(5-Phosphoribosyl)-ATP => Diphosphate + 1-(5-Phosphoribosyl)-AMP + H+  (cytosol)
   Genes: k141_136_12

22. 2 oxobutanoyl coa phosphotransacetylation
   2-Methylbutanoyl-CoA + Phosphate => 2 methylbutanoyl p + CoA  (cytosol)
   Genes: k141_94_187

23. 2 methylbutanoyl p acyl kinase
   2 methylbutanoyl p + ADP => 2 methyl butanoic acid + ATP  (cytosol)
   Genes: k141_94_188

24. Isovaleryl coa phosphotransacetylation
   Isovaleryl-CoA + Phosphate => CoA + Isovaleryl phosphate  (cytosol)
   Genes: k141_94_187

25. Isovaleryl p acyl kinase
   ADP + Isovaleryl phosphate => 3 methylbutanoic acid + ATP  (cytosol)
   Genes: k141_94_188

26. Isobutyryl phosphotransacetylase
   Isobutyryl-CoA + Phosphate => CoA + Isobutyryl phosphate  (cytosol)
   Genes: k141_94_187

27. Isobutyryl p acyl kinase
   ADP + Isobutyryl phosphate => 2 methylpropanoic acid + ATP  (cytosol)
   Genes: k141_94_188

28. 2 methylpropanoic acid transport H symport
   2 methylpropanoic acid [cytosol] + H+ [cytosol] <=> 2 methylpropanoic acid [extracellular space] + H+ [extracellular space]

29. Phospho-threonine phosphatase
   H2O + L-Threonine O-3-phosphate <=> Phosphate + L-Threonine  (cytosol)

30. Shikimate kinase
   ATP + Shikimate => ADP + Shikimate 5-phosphate + H+  (cytosol)
   Genes: k141_110_25

31. Phosphoserine:homoserine phosphotransferase
   L-Homoserine + O-Phospho-L-serine => O-Phospho-L-homoserine + L-Serine  (cytosol)